De Novo Triacylglycerol Biosynthesis TG(10:0/a-17:0/i-14:0) (SMP0105103, PW106144)

Organism: Rattus norvegicus
Category: Metabolic

Summary:
A triglyceride (TG, triacylglycerol, TAG, or triacylglyceride) is an ester derived from glycerol and three fatty acids. Triglycerides are the main constituents of body fat in humans and other animals, as well as vegetable fat. They are also present in the blood to enable the bidirectional transference of adipose fat and blood glucose from the liver, and are a major component of human skin oils (Wikipedia). De novo biosynthesis of triglycerides is also known as the phosphatidic acid pathway, and it is mainly associated with the liver and adipose tissue. All membrane-localized enzymes are coloured dark green in the image. First, dihydroxyacetone phosphate (or glycerone phosphate) from glycolysis is used by the cytosolic enzyme glycerol-3-phosphate dehydrogenase [NAD(+)] to synthesize sn-glycerol 3-phosphate. Second, the mitochondrial outer membrane enzyme glycerol-3-phosphate acyltransferase esterifies an acyl-group to the sn-1 position of sn-glycerol 3-phosphate to form 1-acyl-sn-glycerol 3-phosphate (lysophosphatidic acid or LPA). The next three steps are localized to the endoplasmic reticulum membrane. The enzyme 1-acyl-sn-glycerol-3-phosphate acyltransferase converts LPA into phosphatidic acid (1,2-diacyl-sn-glycerol 3-phosphate) by esterifying an acyl-group to the sn-2 position of the glycerol backbone. Next, magnesium-dependent phosphatidate phosphatase catalyzes the conversion of phosphatidic acid into diacylglycerol. Last, the enzyme diacylglycerol O-acyltransferase synthesizes triacylglycerol from diacylglycerol and a fatty acyl-CoA.

Proteins:
Glycerol-3-phosphate dehydrogenase [NAD(+)] (Gpd1l, D3ZAP9); Glycerol-3-phosphate acyltransferase 2, mitochondrial (Gpat2, D3ZI76); 1-acylglycerol-3-phosphate O-acyltransferase 1; Lipin 2; Diacylglycerol O-acyltransferase 1 (Dgat1, Q9ERM3)

Metabolites:
Anteisoheptadecanoyl-CoA; Coenzyme A; DG(10:0/a-17:0/0:0); Decanoyl-CoA; Dihydroxyacetone phosphate; Glycerol 3-phosphate; Hydrogen Ion; Isotetradecanoyl-CoA; LPA(10:0/0:0); NAD; NADH; PA(10:0/a-17:0); Phosphate; TG(10:0/a-17:0/i-14:0); Water

Reactions:
1. NADH + Dihydroxyacetone phosphate + Hydrogen Ion => NAD + Glycerol 3-phosphate; catalysed by Glycerol-3-phosphate dehydrogenase [NAD(+)], cytoplasmic (Gpd1l)
2. Decanoyl-CoA + Glycerol 3-phosphate => Coenzyme A + LPA(10:0/0:0); catalysed by Glycerol-3-phosphate acyltransferase 2, mitochondrial (Gpat2)
3. Transport: LPA(10:0/0:0) [Mitochondrial Outer Membrane] => LPA(10:0/0:0) [Endoplasmic Reticulum Membrane]
4. Anteisoheptadecanoyl-CoA + LPA(10:0/0:0) => Coenzyme A + PA(10:0/a-17:0); catalysed by 1-acylglycerol-3-phosphate O-acyltransferase 1
5. PA(10:0/a-17:0) + Water => DG(10:0/a-17:0/0:0) + Phosphate; catalysed by Lipin 2
6. Isotetradecanoyl-CoA + DG(10:0/a-17:0/0:0) => Coenzyme A + TG(10:0/a-17:0/i-14:0); catalysed by Diacylglycerol O-acyltransferase (Dgat1)

Linked pathways:
Glycolysis via Dihydroxyacetone phosphate